Cardiolipin Biosynthesis CL(12:0/a-13:0/a-17:0/22:0) (SMP0618766)

Organism: Rattus norvegicus
Category: Metabolite Pathway / Metabolic
Propagated by homology from SMP0191892

Summary
Cardiolipin (CL) is an important component of the inner mitochondrial membrane where it constitutes about 20% of the total lipid composition. It is essential for the optimal function of numerous enzymes that are involved in mitochondrial energy metabolism (Wikipedia). Cardiolipin biosynthesis occurs mainly in the mitochondria, but there also exists an alternative synthesis route for CDP-diacylglycerol that takes place in the endoplasmic reticulum. This second route may supplement this pathway. All membrane-localized enzymes are coloured dark green in the image. First, dihydroxyacetone phosphate (or glycerone phosphate) from glycolysis is used by the cytosolic enzyme glycerol-3-phosphate dehydrogenase [NAD(+)] to synthesize sn-glycerol 3-phosphate. Second, the mitochondrial outer membrane enzyme glycerol-3-phosphate acyltransferase esterifies an acyl-group to the sn-1 position of sn-glycerol 3-phosphate to form 1-acyl-sn-glycerol 3-phosphate (lysophosphatidic acid or LPA). Third, the enzyme 1-acyl-sn-glycerol-3-phosphate acyltransferase converts LPA into phosphatidic acid (PA or 1,2-diacyl-sn-glycerol 3-phosphate) by esterifying an acyl-group to the sn-2 position of the glycerol backbone. PA is then transferred to the inner mitochondrial membrane to continue cardiolipin synthesis. Fourth, magnesium-dependent phosphatidate cytidylyltransferase catalyzes the conversion of PA into CDP-diacylglycerol. Fifth, CDP-diacylglycerol--glycerol-3-phosphate 3-phosphatidyltransferase synthesizes phosphatidylglycerophosphate (PGP). Sixth, phosphatidylglycerophosphatase and protein-tyrosine phosphatase dephosphorylates PGP to form phosphatidylglycerol (PG). Last, cardiolipin synthase catalyzes the synthesis of cardiolipin by transferring a phosphatidyl group from a second CDP-diacylglycerol to PG. It requires a divalent metal cation cofactor.

References
PMID 15057822, PMID 22673903, PMID 15489334, PMID 15632090